One subsystem of blankName (saracardoso/Metabolic_Models), a genome-scale metabolic model of Homo sapiens: 120 reactions and 134 genes.

- H+ + palmitoyl-CoA + serine => 3-dehydrosphinganine + CO2 + CoA in the cytosol. MAR00738 (EC 2.3.1.50), encoded by SPTLC1 and SPTLC2 and SPTLC3. PMID 17023427, 9363775, 17331073, 11242114, 10722674, 12704216, 1317856. Closed in the default model.
- 3-dehydrosphinganine + H+ + NADPH => NADP+ + sphinganine in the cytosol. MAR00741 (EC 1.1.1.102), encoded by KDSR. PMID 15328338, 1317856. Closed in the default model.
- ATP + sphinganine => ADP + H+ + sphinganine-1-phosphate in the cytosol. MAR00744 (EC 2.7.1.91), encoded by SPHK2 or DBP or SPHK1. PMID 10947957, 10751414, 10802064, 11410609, 2061324.
- H2O + sphinganine-1-phosphate => Pi + sphinganine in the cytosol. MAR00746 (EC 3.1.3.4), encoded by PLPP1 or LPIN2 or LPIN3 or LPIN1 or PLPP2 or PLPP3. PMID 12411432, 12815058, 7575445. Closed in the default model.
- sphinganine + acyl-CoA pool => CoA + dihydroceramide pool + H+ in the cytosol. MAR00750 (EC 2.3.1.24), encoded by CERS4 or CERS5 or CERS2 or CERS3 or CERS6 or CERS1. PMID 16793762, 16100120, 18165233, 1317856, 9655376. Closed in the default model.
- dihydroceramide pool + H2O <=> sphinganine + fatty acid pool in the cytosol. MAR00753 (EC 3.5.1.23), encoded by ACER3 or ASAH1 or ACER1 or ACER2 or ASAH2. PMID 12133002, 4475632, 5810070.
- dihydroceramide pool + H+ + NADPH + O2 => ceramide pool + 2 H2O + NADP+ in the cytosol. MAR00754 (EC 1.14.-.-), encoded by DEGS1 or DEGS2. PMID 11937514, 9188692, 16137923, 9312549, 9677340, 8449895, 10880336, 10722759, 11937514, 8449895, 11937514, 10722759, 11937514, 8449895, 10880336, 10722759, 10880336. Closed in the default model.
- ceramide pool + PC-LD pool => 1,2-diacylglycerol-LD-PC pool + SM pool in the cytosol. MAR00736 (EC 2.7.8.27), encoded by SGMS2 or SGMS1. PMID 17449912, 14685263, 19233134, 4339164, 4817756, 17982138.
- H2O + SM pool => ceramide pool + H+ + phosphocholine in the cytosol. MAR00795 (EC 3.1.4.12), encoded by SMPD3 or SMPD2 or SMPD4 or SMPD1 or ENPP7. PMID 10823942, 12885774, 37279. Closed in the default model.
- ceramide pool + CoA + H+ => sphingosine + acyl-CoA pool in the cytosol. MAR00758 (EC 2.3.1.24), encoded by CERS4 or CERS5 or CERS2 or CERS3 or CERS6 or CERS1. PMID 17713573, 1317856, 9655376.
- ATP + sphingosine => ADP + H+ + sphingosine-1-phosphate in the cytosol. MAR00773 (EC 2.7.1.91), encoded by SPHK2 or DBP or SPHK1. PMID 10947957, 10751414, 10802064, 11410609, 2061324.
- H2O + sphingosine-1-phosphate => Pi + sphingosine in the cytosol. MAR00775 (EC 3.1.3.4), encoded by PLPP1 or LPIN2 or LPIN3 or LPIN1 or PLPP2 or PLPP3. PMID 9705349. Closed in the default model.
- sphingosine-1-phosphate => ethanolamine-phosphate + hexadecenal in the cytosol. MAR00779 (EC 4.1.2.27), encoded by SGPL1. PMID 18558101, 11018465, 2061324, 5432798. Closed in the default model.
- ethanolamine-phosphate + hexadecanal => sphinganine-1-phosphate in the cytosol. MAR00748 (EC 4.1.2.27), encoded by SGPL1. PMID 8558101, 11018465, 2061324, 5432798. Closed in the default model.
- H+ + hexadecenal + NADPH => hexadecanal + NADP+ in the cytosol. MAR00781 (EC 1.3.1.27), no gene assigned. Closed in the default model.
- ATP + ceramide pool => ADP + ceramide-1P pool + H+ in the cytosol. MAR00760 (EC 2.7.1.138), encoded by CERK. PMID 11956206. Closed in the default model.
- ceramide-1P pool + H2O => ceramide pool + Pi in the cytosol. MAR00767 (EC 3.1.3.4), encoded by PLPP1 or LPIN2 or PLPPR2 or PLPPR4 or PLPPR3 or LPIN3 or LPIN1 or PLPP2 or PLPP5 or PLPP3 or PLPP4. PMID 8403799. Closed in the default model.
- ceramide pool + UDP-glucose => glucosylceramide pool + H+ + UDP in the cytosol. MAR00761 (EC 2.4.1.80), encoded by UGCG. PMID 10856719.
- glucosylceramide pool + H2O => ceramide pool + glucose in the cytosol. MAR00762 (EC 3.2.1.45), encoded by GBA2 or GBA1 or GBA3. PMID 12133002, 4475632, 5810070.
- ceramide pool [extracellular] <=> ceramide pool [cytosol]. Ceramide Diffusion, no gene assigned.
- H2O + SM pool => sphingosylphosphorylcholine + fatty acid pool in the cytosol. MAR08245, no gene assigned. Closed in the default model.
- H2O + sphingosylphosphorylcholine => H+ + phosphocholine + sphingosine in the cytosol. MAR08246 (EC 3.1.4.12), encoded by SMPD3 or SMPD2 or SMPD4 or SMPD1 or ENPP7. Closed in the default model.
- dihydroceramide pool + NADP+ => ceramide pool + H+ + NADPH in the cytosol. MAR08219, encoded by DEGS1 or DEGS2.
- dihydroceramide pool + FAD => ceramide pool + FADH2 in the cytosol. MAR08220, encoded by DEGS1 or DEGS2. Closed in the default model.
- dihydroceramide pool + H+ + NADH + O2 => ceramide pool + 2 H2O + NAD+ in the cytosol. RE2675C, no gene assigned. PMID 10722759, 10880336, 11937514, 8449895. Closed in the default model.
- CDP-choline + ceramide pool <=> CMP + H+ + SM pool in the endoplasmic reticulum. MAR00763 (EC 2.7.8.3), no gene assigned. PMID 10856719, 13610834.
- H2O + sphingosine-1-phosphate => Pi + sphingosine in the extracellular. MAR00783 (EC 3.1.3.4), encoded by PLPP1 or PLPP2 or PLPP3. PMID 9705349. Closed in the default model.
- glucosylceramide pool + UDP-galactose => H+ + LacCer pool + UDP in the Golgi apparatus. MAR08147 (EC 2.4.1.-), encoded by B3GNT3. Closed in the default model.
- LacCer pool + UDP-galactose => globotriaosylceramide + H+ + UDP in the Golgi apparatus. MAR08148 (EC 2.4.1.228), encoded by A4GALT. Closed in the default model.
- globotriaosylceramide + UDP-N-acetyl-D-galactosamine => globoside + H+ + UDP in the Golgi apparatus. MAR08149 (EC 2.4.1.79), encoded by B3GALNT1. Closed in the default model.
- globoside + UDP-galactose => galactosylgloboside + H+ + UDP in the Golgi apparatus. MAR08150 (EC 2.4.1.-), encoded by B3GALT5. Closed in the default model.
- galactosylgloboside + UDP-N-acetylglucosamine => glcnac-gal-globoside + H+ + UDP in the Golgi apparatus. MAR08151 (EC 2.4.1.-), encoded by B3GNT3. Closed in the default model.
- glcnac-gal-globoside + UDP-galactose => gal-glcnac-gal-globoside + H+ + UDP in the Golgi apparatus. MAR08152 (EC 2.4.1.-), encoded by B3GNT3. Closed in the default model.
- CMP-N-acetylneuraminate + galactosylgloboside => CMP + H+ + sialyl-galactosylgloboside in the Golgi apparatus. MAR08155 (EC 2.4.99.4), encoded by ST3GAL1 or ST3GAL4 or ST3GAL2. Closed in the default model.
- CMP-N-acetylneuraminate + sialyl-galactosylgloboside => CMP + H+ + sialyl(1,3)-sialyl(2,6)-galactosylgloboside in the Golgi apparatus. MAR08156 (EC 2.4.99.-), encoded by ST6GALNAC2. Closed in the default model.
- CMP-N-acetylneuraminate + sialyl-galactosylgloboside => CMP + H+ + sialyl(2,3)-sialyl(2,6)-galactosylgloboside in the Golgi apparatus. MAR08159 (EC 2.4.99.-), encoded by ST6GALNAC2. Closed in the default model.
- CMP-N-acetylneuraminate + sialyl-galactosylgloboside => CMP + disialylgalactosylgloboside + H+ in the Golgi apparatus. MAR08162 (EC 2.4.99.8), encoded by ST8SIA1. Closed in the default model.
- galactosylgloboside + GDP-L-fucose => fucosyl-galactosylgloboside + GDP + H+ in the Golgi apparatus. MAR08221 (EC 2.4.1.69), encoded by FUT1 or FUT2. Closed in the default model.
- globoside + N-acetylgalactosamine => beta-GalNAc-globoside + H2O in the Golgi apparatus. MAR08194 (EC 2.4.1.-), encoded by B3GNT3. Closed in the default model.
- globoside + UDP-N-acetyl-D-galactosamine => alpha-GalNAc-globoside + H+ + UDP in the Golgi apparatus. MAR08198 (EC 2.4.1.88), encoded by GBGT1. Closed in the default model.
- globotriaosylceramide + UDP-galactose => galthcrm heparan sulfate + H+ + UDP in the Golgi apparatus. MAR08249 (EC 2.4.1.-), encoded by B3GNT3. Closed in the default model.
- galthcrm heparan sulfate + UDP-galactose => galgalthcrm heparan sulfate + H+ + UDP in the Golgi apparatus. MAR08250 (EC 2.4.1.-), encoded by B3GNT3. Closed in the default model.
- galgalthcrm heparan sulfate + UDP-galactose => galgalgalthcrm heparan sulfate + H+ + UDP in the Golgi apparatus. MAR08251 (EC 2.4.1.-), encoded by B3GNT3. Closed in the default model.
- LacCer pool + UDP-N-acetyl-D-galactosamine => GA2 + H+ + UDP in the Golgi apparatus. MAR08165 (EC 2.4.1.92), encoded by B4GALNT1. Closed in the default model.
- GA2 + UDP-galactose => GA1 + H+ + UDP in the Golgi apparatus. MAR08166 (EC 2.4.1.62), encoded by B3GALT4.
- CMP-N-acetylneuraminate + GA1 => CMP + GM1b + H+ in the Golgi apparatus. MAR08167 (EC 2.4.99.4), encoded by ST3GAL1 or ST3GAL4 or ST3GAL2.
- CMP-N-acetylneuraminate + GM1b => CMP + GD1alpha + H+ in the Golgi apparatus. MAR08168 (EC 2.4.99.-, 2.4.99.7), encoded by ST6GALNAC5 or ST6GALNAC4 or ST6GALNAC6 or ST6GALNAC3. Closed in the default model.
- CMP-N-acetylneuraminate + GD1alpha => CMP + GT1aalpha + H+ in the Golgi apparatus. MAR08169 (EC 2.4.99.-), encoded by ST6GALNAC2. Closed in the default model.
- CMP-N-acetylneuraminate + GT1aalpha => CMP + GQ1balpha + H+ in the Golgi apparatus. MAR08170 (EC 2.4.99.-), encoded by ST6GALNAC2. Closed in the default model.
- CMP-N-acetylneuraminate + GM1b => CMP + GD1c + H+ in the Golgi apparatus. MAR08171 (EC 2.4.99.-), encoded by ST8SIA5. PMID 9199191.
- CMP-N-acetylneuraminate + GA2 => CMP + GM2alpha + H+ in the Golgi apparatus. MAR08172 (EC 2.4.99.-), encoded by ST6GALNAC2. Closed in the default model.
- GM2alpha + UDP-galactose => GM1alpha + H+ + UDP in the Golgi apparatus. MAR08173 (EC 2.4.1.-), encoded by B3GNT3. Closed in the default model.
- CMP-N-acetylneuraminate + GM1alpha => CMP + GD1beta + H+ in the Golgi apparatus. MAR08174 (EC 2.4.99.-), encoded by ST6GALNAC2. Closed in the default model.
- CMP-N-acetylneuraminate + LacCer pool => CMP + GM3 + H+ in the Golgi apparatus. MAR08184 (EC 2.4.99.9), encoded by ST3GAL5. Closed in the default model.
- CMP-N-acetylneuraminate + GM3 => CMP + GD3 + H+ in the Golgi apparatus. MAR08179, encoded by ST8SIA1. Closed in the default model.
- CMP-N-acetylneuraminate + GD3 => CMP + GT3 + H+ in the Golgi apparatus. MAR08180 (EC 2.4.99.-), encoded by ST8SIA5. PMID 9199191. Closed in the default model.
- GT3 + UDP-N-acetyl-D-galactosamine => GT2 + H+ + UDP in the Golgi apparatus. MAR08192 (EC 2.4.1.92), encoded by B4GALNT1. Closed in the default model.
- GT2 + UDP-galactose => GT1c + H+ + UDP in the Golgi apparatus. MAR08187 (EC 2.4.1.62), encoded by B3GALT4. Closed in the default model.
- CMP-N-acetylneuraminate + GT1c => CMP + GQ1c + H+ in the Golgi apparatus. MAR08176 (EC 2.4.99.-), encoded by ST6GALNAC2. Closed in the default model.
- CMP-N-acetylneuraminate + GQ1c => CMP + GP1c + H+ in the Golgi apparatus. MAR08177 (EC 2.4.99.-), encoded by ST8SIA5. PMID 1606358. Closed in the default model.
- CMP-N-acetylneuraminate + GQ1c => CMP + GP1calpha + H+ in the Golgi apparatus. MAR08183 (EC 2.4.99.-), encoded by ST8SIA5. Closed in the default model.
- acetyl-CoA + GT3 => 9-O-acetylated-GT3 + CoA in the Golgi apparatus. MAR08228, encoded by SLC33A1. Closed in the default model.
- GD3 + UDP-N-acetyl-D-galactosamine => GD2 + H+ + UDP in the Golgi apparatus. MAR08191 (EC 2.4.1.92), encoded by B4GALNT1. Closed in the default model.
- GD2 + UDP-galactose => GD1b + H+ + UDP in the Golgi apparatus. MAR08186 (EC 2.4.1.62), encoded by B3GALT4. Closed in the default model.
- CMP-N-acetylneuraminate + GD1b => CMP + GT1b + H+ in the Golgi apparatus. MAR08189 (EC 2.4.99.4), encoded by ST3GAL1 or ST3GAL4 or ST3GAL2. Closed in the default model.
- CMP-N-acetylneuraminate + GT1b => CMP + GQ1balpha + H+ in the Golgi apparatus. MAR08178 (EC 2.4.99.-), encoded by ST6GALNAC6. Closed in the default model.
- CMP-N-acetylneuraminate + GT1b => CMP + GQ1b + H+ in the Golgi apparatus. MAR08181 (EC 2.4.99.-), encoded by ST8SIA5. PMID 9199191. Closed in the default model.
- acetyl-CoA + GD3 => 9-O-acetylated-GD3 + CoA in the Golgi apparatus. MAR08226, encoded by SLC33A1. Closed in the default model.
- GM3 + UDP-N-acetyl-D-galactosamine => GM2 + H+ + UDP in the Golgi apparatus. MAR08190 (EC 2.4.1.92), encoded by B4GALNT1. Closed in the default model.
- GM2 + UDP-galactose => GM1 + H+ + UDP in the Golgi apparatus. MAR08185 (EC 2.4.1.62), encoded by B3GALT4. Closed in the default model.
- CMP-N-acetylneuraminate + GM1 => CMP + GD1a + H+ in the Golgi apparatus. MAR08188 (EC 2.4.99.4), encoded by ST3GAL1 or ST3GAL4 or ST3GAL2. Closed in the default model.
- CMP-N-acetylneuraminate + GD1a => CMP + GT1aalpha + H+ in the Golgi apparatus. MAR08175 (EC 2.4.99.-), encoded by ST6GALNAC6. Closed in the default model.
- CMP-N-acetylneuraminate + GD1a => CMP + GT1a + H+ in the Golgi apparatus. MAR08182 (EC 2.4.99.-), encoded by ST8SIA5. PMID 9199191. Closed in the default model.
- beta-GalNAc-globoside + H+ + UDP => globoside + UDP-N-acetyl-D-galactosamine in the lysosome. MAR08197, no gene assigned. Closed in the default model.
- alpha-GalNAc-globoside + H+ + UDP => globoside + UDP-N-acetyl-D-galactosamine in the lysosome. MAR08201 (EC 3.2.1.49), encoded by NAGA. Closed in the default model.
- H2O + LacCer pool => galactose + glucosylceramide pool in the lysosome. MAR00786 (EC 3.2.1.23), encoded by LCT and GLB1L and GLB1 and TMPPE. Closed in the default model.
- D-galactosyl-N-acylsphingosine + PAPS => H+ + PAP + sulfatide galactocerebroside in the Golgi apparatus. MAR08206 (EC 2.8.2.11), encoded by GAL3ST1. Closed in the default model.
- H2O + sulfatide galactocerebroside => D-galactosyl-N-acylsphingosine + H+ + sulfate in the lysosome. MAR08209, encoded by ARSA. Closed in the default model.
- D-galactosyl-N-acylsphingosine + H2O => ceramide pool + galactose in the lysosome. MAR08210 (EC 3.2.1.46), encoded by GALC.
- ceramide pool + H2O => sphingosine + fatty acid pool in the lysosome. MAR08211, encoded by ASAH1.
- digalactosylceramide + PAPS => digalactosylceramidesulfate + H+ + PAP in the Golgi apparatus. MAR08212 (EC 2.8.2.11), encoded by GAL3ST1. Closed in the default model.
- digalactosylceramide + H2O => D-galactosyl-N-acylsphingosine + galactose in the lysosome. MAR08217 (EC 3.2.1.22), encoded by GLA. Closed in the default model.
- acetyl-CoA + GD3 => 9-O-acetylated-GD3 + CoA in the cytosol. MAR08224, encoded by SLC33A1.
- acetyl-CoA + GT3 => 9-O-acetylated-GT3 + CoA in the cytosol. MAR08227, encoded by SLC33A1. Closed in the default model.
- H2O + sphinganine-1-phosphate => Pi + sphinganine in the endoplasmic reticulum. MAR08233 (EC 3.1.3.-), encoded by SGPP1. Closed in the default model.
- H2O + sphingosine-1-phosphate => Pi + sphingosine in the endoplasmic reticulum. MAR08235 (EC 3.1.3.-), encoded by SGPP1. Closed in the default model.
- H2O + sphingosine-1-phosphate => ethanolamine-phosphate + H+ + palmitate in the endoplasmic reticulum. MAR08238 (EC 4.1.2.27), encoded by SGPL1. Closed in the default model.
- ceramide pool + UDP-glucose => glucosylceramide pool + H+ + UDP in the endoplasmic reticulum. MAR08248 (EC 2.4.1.80), encoded by UGCG.
- glucosylceramide pool + UDP-galactose => H+ + LacCer pool + UDP in the endoplasmic reticulum. MAR00765 (EC 2.4.1.-), encoded by GLT8D1 or B4GALT7 or PIGV or PIGB or POMGNT1 or B4GALT1 or UGGT2 or GALNTL5 or GALNT7 or B4GALT2 or A4GNT or B4GALT6 or PIGZ or GLT8D2 or B4GALT4 or GCNT7 or STT3A or UGGT1 or B4GALNT3 or PIGM or OGT or GBGT1 or B3GNT7 or B4GALT5 or B4GALT3 or B3GALT2 or B3GALNT2 or POGLUT1 or STT3B or B4GALNT2 or MGAT5B or B3GNT2 or B3GALT1 or FUT9 or POFUT3 or QTGAL or B3GNT4 or B3GNT5 or B3GNT8 or B3GNT3 or FUT7 or B4GALNT4 or B3GALT5 or B3GLCT or ALG1L1P or FUT4 or POFUT4 or B3GNT6 or GLT6D1 or MGAT4D or B3GNT9 or ALG1L2. PMID 10856719.
- UDP-N-acetyl-D-galactosamine + Galactosyl Glucosyl Ceramide => GA2 + H+ + UDP in the Golgi apparatus. Beta-1, 4 N-Acetylgalactosaminyltransferase (EC 2.4.1.92), encoded by B4GALNT1. PMID 1601877, 8702839.
- H2O + Ganglioside Gm1 => galactose + GM2 in the lysosome. Beta-Galactosidase, Lysosomal, encoded by CTSA or GALNS or GLB1 or GM2A or PSAP or NEU1. Closed in the default model.
- GM2 + H2O => GM3 + N-acetylgalactosamine in the lysosome. Hexosaminidase A, Lysosomal, encoded by HEXB and GM2A and HEXA.
- GM3 + H2O => N-acetylneuraminate + Galactosyl Glucosyl Ceramide in the lysosome. Sialidase, Lysosomal (Neu1), encoded by CTSA and GALNS and GLB1 and NEU1.
- H2O + GA1 => galactose + GA2 in the lysosome. Beta-Galactosidase, Lysosomal, encoded by CTSA or GALNS or GLB1 or GM2A or PSAP or NEU1.
- H2O + GA2 => N-acetylgalactosamine + Galactosyl Glucosyl Ceramide in the lysosome. Hexosaminidase A;Lysosomal Or Hexosaminidase B;Lysosomal, encoded by (HEXB and GM2A and HEXA) or (HEXB and GM2A).
- H2O + GD1b => galactose + GD2 in the lysosome. Beta-Galactosidase, Lysosomal, encoded by GLB1.
- H2O + GD2 => N-acetylgalactosamine + GD3 in the lysosome. Hexosaminidase A, Lysosomal, encoded by HEXB and HEXA.
- globotriaosylceramide + H2O => galactose + Galactosyl Glucosyl Ceramide in the lysosome. Alpha-Galactosidase, Lysosomal, encoded by GLA and PSAP. Closed in the default model.
- GD1a + H2O => N-acetylneuraminate + Ganglioside Gm1 in the cytosol. Sialidase, Cytosol (Neu2), encoded by NEU2. Closed in the default model.
- H2O + Ganglioside Gm1 => GA1 + N-acetylneuraminate in the cytosol. Sialidase, Cytosol (Neu2), encoded by NEU2. Closed in the default model.
- GD1b + H2O => N-acetylneuraminate + Ganglioside Gm1 in the cytosol. Sialidase, Cytosol (Neu2), encoded by NEU2. Closed in the default model.
- GD1c + H2O => N-acetylneuraminate + GM1b in the extracellular. Sialidase, Plasma Membrane (Neu3), no gene assigned. Closed in the default model.
- H2O + GM1b => N-acetylneuraminate + GA1 in the extracellular. Sialidase, Plasma Membrane (Neu3), encoded by NEU3. Closed in the default model.
- H2O + GD1a => N-acetylneuraminate + Ganglioside Gm1 in the extracellular. Sialidase, Plasma Membrane (Neu3), encoded by NEU3. Closed in the default model.
- GQ1b + H2O => N-acetylneuraminate + GT1b in the extracellular. Sialidase, Plasma Membrane (Neu3), encoded by NEU3. Closed in the default model.
- H2O + GT1b => N-acetylneuraminate + GD1b in the extracellular. Sialidase, Plasma Membrane (Neu3), encoded by NEU3. Closed in the default model.
- H2O + GD1b => N-acetylneuraminate + Ganglioside Gm1 in the extracellular. Sialidase, Plasma Membrane (Neu3), encoded by NEU3. Closed in the default model.
- H2O + GD2 => GM2 + N-acetylneuraminate in the extracellular. Sialidase, Plasma Membrane (Neu3), encoded by NEU3. Closed in the default model.
- H2O + GM2 => N-acetylgalactosamine + GM3 in the extracellular. Hexosaminidase A, Plasma Membrane, encoded by HEXB and GM2A and HEXA.
- H2O + GM3 => N-acetylneuraminate + Galactosyl Glucosyl Ceramide in the extracellular. Sialidase, Plasma Membrane (Neu3), encoded by NEU3. Closed in the default model.
- H2O + Galactosyl Glucosyl Ceramide => galactose + glucosylceramide pool in the extracellular. Beta-Galactosidase, Plasma Membrane, encoded by GLB1.
- galactose + glucosylceramide pool => H2O + LacCer pool in the extracellular. MAR00766 (EC 3.2.1.23), encoded by LCT or GLB1L or GLB1. PMID 12133002, 4475632, 5810070. Closed in the default model.
- glucosylceramide pool + H2O => glucose + ceramide pool in the extracellular. Beta-Glucosidase, Plasma Membrane (Gba2), encoded by GBA2. Closed in the default model.
- PC-LD pool + ceramide pool => SM pool + 1,2-diacylglycerol-LD-PC pool in the extracellular. Sphingomyelin Synthase 2, encoded by SGMS2. Closed in the default model.
- GM3 + CMP-N-acetylneuraminate => CMP + H+ + GD3 in the extracellular. Alpha-N-Acetylneuraminate Alpha-2, 8-Sialyltransferase, encoded by ST8SIA4. Closed in the default model.
- H2O + GD3 => N-acetylneuraminate + GM3 in the extracellular. Sialidase, Plasma Membrane (Neu3), encoded by NEU3. Closed in the default model.
- ceramide pool + PC-LD pool => SM pool + 1,2-diacylglycerol-LD-PC pool in the Golgi apparatus. MAR00735 (EC 2.7.8.27), encoded by SGMS2 or SGMS1. PMID 17449912, 14976195, 14685263, 4339164, 4817756. Closed in the default model.
- H2O + SM pool => ceramide pool + H+ + phosphocholine in the Golgi apparatus. MAR08242 (EC 3.1.4.12), encoded by SMPD3. Closed in the default model.
- ceramide pool + PC-LD pool => SM pool + 1,2-diacylglycerol-LD-PC pool in the nucleus. Sphingomyelin Synthase, no gene assigned. Closed in the default model.
- H2O + SM pool => H+ + ceramide pool + phosphocholine in the nucleus. Neutral Sphingomyelinase, encoded by SMPD3. Closed in the default model.

Genes: SGMS2, SGMS1, SPTLC1, SPTLC2, SPTLC3, KDSR, SPHK2, DBP, SPHK1, PLPP1, LPIN2, LPIN3, LPIN1, PLPP2, PLPP3, SGPL1, CERS4, CERS5, CERS2, CERS3, CERS6, CERS1, ACER3, ASAH1, ACER1, ACER2, ASAH2, DEGS1, DEGS2, CERK, UGCG, GBA2, GBA1, GBA3, GLT8D1, B4GALT7, PIGV, PIGB, POMGNT1, B4GALT1, UGGT2, GALNTL5, GALNT7, B4GALT2, A4GNT, B4GALT6, PIGZ, GLT8D2, B4GALT4, GCNT7, STT3A, UGGT1, B4GALNT3, PIGM, OGT, GBGT1, B3GNT7, B4GALT5, B4GALT3, B3GALT2, B3GALNT2, POGLUT1, STT3B, B4GALNT2, MGAT5B, B3GNT2, B3GALT1, FUT9, POFUT3, QTGAL, B3GNT4, B3GNT5, B3GNT8, B3GNT3, FUT7, B4GALNT4, B3GALT5, B3GLCT, ALG1L1P, FUT4, POFUT4, B3GNT6, GLT6D1, MGAT4D, B3GNT9, ALG1L2, LCT, GLB1L, GLB1, PLPPR2, PLPPR4, PLPPR3, PLPP5, PLPP4, SMPD3, SMPD2, SMPD4, SMPD1, ENPP7, A4GALT, B3GALNT1, ST3GAL1, ST3GAL4, ST3GAL2, ST6GALNAC2, ST8SIA1, B4GALNT1, B3GALT4, ST6GALNAC5, ST6GALNAC4, ST6GALNAC6, ST6GALNAC3, ST8SIA5, ST3GAL5, NAGA, TMPPE, GAL3ST1, ARSA, GALC, GLA, FUT1, FUT2, SLC33A1, SGPP1, CTSA, GALNS, GM2A, PSAP, NEU1, HEXB, HEXA, NEU2, NEU3, ST8SIA4

Subsystem: Sphingolipid metabolism